One subsystem of Lactobacillus sakei strain J54 (Tjmoutinho/Lactobacillus), a genome-scale metabolic model of Latilactobacillus sakei: 6 reactions and 1 gene.
The model file names no subsystems; reactions are grouped by the subsystem or pathway that their identifiers have in BiGG, VMH, KEGG or MetaCyc, so a group may be only a fragment of its pathway.

reaction | equation | compartment | EC | gene rule | PMID
hydroxycinnamoyl-CoA:anthocyanidin 3,5-diglucoside 5-O-glucoside-6'''-O-hydroxycinnamoyltransferase | 4-Coumaroyl-CoA + Pelargonin ⇌ CoA + Pelargonidin 3-O-beta-D-glucoside 5-O-(6-coumaroyl-beta-D-glucoside) | cytosol | 2.3.1.153 | 1599__SBML_DOTGSBML_DOT__peg_._1721 | -
hydroxycinnamoyl-CoA:anthocyanidin 3,5-diglucoside 5-O-glucoside-6'''-O-hydroxycinnamoyltransferase | Caffeoyl-CoA + Cyanin ⇌ CoA + Cyanidin 3-glucoside 5-caffeoylglucoside | cytosol | 2.3.1.153 | 1599__SBML_DOTGSBML_DOT__peg_._1721 | -
hydroxycinnamoyl-CoA:anthocyanidin 3,5-diglucoside 5-O-glucoside-6'''-O-hydroxycinnamoyltransferase | Caffeoyl-CoA + Delphin ⇌ CoA + Delphinidin 3-glucoside 5-caffoyl-glucoside | cytosol | 2.3.1.153 | 1599__SBML_DOTGSBML_DOT__peg_._1721 | -
hydroxycinnamoyl-CoA:anthocyanidin 3,5-diglucoside 5-O-glucoside-6'''-O-hydroxycinnamoyltransferase | 4-Coumaroyl-CoA + Delphin ⇌ CoA + Delphinidin 3-O-beta-D-glucoside 5-O-(6-coumaroyl-beta-D-glucoside) | cytosol | 2.3.1.153 | 1599__SBML_DOTGSBML_DOT__peg_._1721 | -
hydroxycinnamoyl-CoA:anthocyanidin 3,5-diglucoside 5-O-glucoside-6'''-O-hydroxycinnamoyltransferase | Caffeoyl-CoA + Pelargonin ⇌ CoA + Pelargonidin 3-glucoside 5-caffeoylglucoside | cytosol | 2.3.1.153 | 1599__SBML_DOTGSBML_DOT__peg_._1721 | -
hydroxycinnamoyl-CoA:anthocyanidin 3,5-diglucoside 5-O-glucoside-6'''-O-hydroxycinnamoyltransferase | 4-Coumaroyl-CoA + Cyanin ⇌ CoA + Cyanidin 3-O-beta-D-glucoside 5-O-(6-coumaroyl-beta-D-glucoside) | cytosol | 2.3.1.153 | 1599__SBML_DOTGSBML_DOT__peg_._1721 | -

Subsystem: Anthocyanin biosynthesis